SRR9275321.asm1 (Gibbons-Lab/2021_microbiome_course_data): Transport, ABC system
Organism: an organism or community that the file does not name
6 reactions and 12 genes.
The model file names no subsystems; reactions are grouped by the subsystem or pathway that their identifiers have in BiGG, VMH, KEGG or MetaCyc, so a group may be only a fragment of its pathway.

- 4-Aminobutanoate [periplasm] + ATP [cytosol] + H2O [cytosol] → 4-Aminobutanoate [cytosol] + ADP [cytosol] + H+ [cytosol] + Phosphate [cytosol]. GABA transport via ABC system  periplasm, encoded by k141_36_19.
- L-alanine-L-glutamate [periplasm] + ATP [cytosol] + H2O [cytosol] → L-alanine-L-glutamate [cytosol] + ADP [cytosol] + H+ [cytosol] + Phosphate [cytosol]. L Alaninylglutamate  LalaLglu  transport via ABC system  periplasm, encoded by (k141_33_190 and k141_33_191 and k141_34_240 and k141_34_274) or (k141_33_190 and k141_33_191 and k141_33_194 and k141_34_240 and k141_34_274).
- ATP [cytosol] + L-Carnosine [periplasm] + H2O [cytosol] → ADP [cytosol] + L-Carnosine [cytosol] + H+ [cytosol] + Phosphate [cytosol]. Carnosine transport via ABC system  periplasm, encoded by (k141_33_190 and k141_33_191 and k141_34_240 and k141_34_274) or (k141_33_190 and k141_33_191 and k141_33_194 and k141_34_240 and k141_34_274).
- ATP [cytosol] + H2O [cytosol] + Phenylacetaldehyde [periplasm] → ADP [cytosol] + H+ [cytosol] + Phenylacetaldehyde [cytosol] + Phosphate [cytosol]. Phenylacetaldehyde transport via ABC system  periplasm, encoded by k141_35_43.
- ATP [cytosol] + H2O [cytosol] + Phenethylamine [periplasm] → ADP [cytosol] + H+ [cytosol] + Phenethylamine [cytosol] + Phosphate [cytosol]. Phenyl ethylamine transport via ABC system  periplasm, encoded by k141_35_43.
- ATP [cytosol] + H2O [cytosol] + Urea [periplasm] → ADP [cytosol] + H+ [cytosol] + Phosphate [cytosol] + Urea [cytosol]. Urea transport via ABC system (periplasm), encoded by (k141_33_229 and k141_33_230 and k141_33_232 and k141_33_233) or (k141_33_229 and k141_33_230 and k141_33_232 and k141_38_78).